One subsystem of modelKMX_SOD (edkerk/pcSecYeastSpecies), a genome-scale metabolic model of an organism or community that the file does not name: 21468 reactions and 269 genes (part 65 of 97).
The model file names no subsystems; reactions are grouped by the subsystem or pathway that their identifiers have in BiGG, VMH, KEGG or MetaCyc, so a group may be only a fragment of its pathway.

13346. r_1365_32_complex_formation
   KLMA_80006_folding [cell envelope] => r 1365 32 complex [cytoplasm]

13347. r_1367_30_complex_formation
   KLMA_80006_folding [cell envelope] => r 1367 30 complex [cytoplasm]

13348. r_1368_28_complex_formation
   KLMA_80006_folding [cell envelope] => r 1368 28 complex [cytoplasm]

13349. r_1369_29_complex_formation
   KLMA_80006_folding [cell envelope] => r 1369 29 complex [cytoplasm]

13350. r_1371_29_complex_formation
   KLMA_80006_folding [cell envelope] => r 1371 29 complex [cytoplasm]

13351. r_1373_29_complex_formation
   KLMA_80006_folding [cell envelope] => r 1373 29 complex [cytoplasm]

13352. r_1374_28_complex_formation
   KLMA_80006_folding [cell envelope] => r 1374 28 complex [cytoplasm]

13353. r_1375_29_complex_formation
   KLMA_80006_folding [cell envelope] => r 1375 29 complex [cytoplasm]

13354. r_1376_28_complex_formation
   KLMA_80006_folding [cell envelope] => r 1376 28 complex [cytoplasm]

13355. r_1377_30_complex_formation
   KLMA_80006_folding [cell envelope] => r 1377 30 complex [cytoplasm]

13356. r_1378_30_complex_formation
   KLMA_80006_folding [cell envelope] => r 1378 30 complex [cytoplasm]

13357. r_1379_29_complex_formation
   KLMA_80006_folding [cell envelope] => r 1379 29 complex [cytoplasm]

13358. r_1394_11_fwd_complex_formation
   KLMA_80006_folding [cell envelope] => r 1394 11 fwd complex [cytoplasm]

13359. r_1394_11_rvs_complex_formation
   KLMA_80006_folding [cell envelope] => r 1394 11 rvs complex [cytoplasm]

13360. r_1401_28_complex_formation
   KLMA_80006_folding [cell envelope] => r 1401 28 complex [cytoplasm]

13361. r_1402_28_complex_formation
   KLMA_80006_folding [cell envelope] => r 1402 28 complex [cytoplasm]

13362. r_1403_28_complex_formation
   KLMA_80006_folding [cell envelope] => r 1403 28 complex [cytoplasm]

13363. r_1559_28_complex_formation
   KLMA_80006_folding [cell envelope] => r 1559 28 complex [cytoplasm]

13364. r_1560_28_complex_formation
   KLMA_80006_folding [cell envelope] => r 1560 28 complex [cytoplasm]

13365. KLMA_80007_Post_translation_PSTA_sec_BIP_NEFS_complex
   14 ATP [cytoplasm] + 14 H2O [cytoplasm] + KLMA 80007 translocate 3 [cytoplasm] => 14 H+ [cytoplasm] + 14 ADP [cytoplasm] + 14 phosphate [cytoplasm] + KLMA_80007 [endoplasmic reticulum]

13366. KLMA_80007_Survaliancecplx formation of misfoled protein_Yos9p_Hrd1p_Hrd3p
   8 Ubiquitin for Transfer [cytoplasm] + KLMA_80007_misf_G5 [endoplasmic reticulum] => 8 Ubiquitin [cytoplasm] + KLMA 80007 misf G6 [cytoplasm]

13367. KLMA 80007 mature LDSV Arf1p Sec3p Sec5p Sec6p Sec8p Sec10p Sec15p Exo70p Exo84p Sec4p Chc1p Clc1p
   H2O [cytoplasm] + GTP [cytoplasm] + KLMA 80007 mature[Golgi] [Golgi] => H+ [cytoplasm] + phosphate [cytoplasm] + GDP [cytoplasm] + KLMA_80007_folding [cell envelope]

13368. r_1318_29_complex_formation
   KLMA_80007_folding [cell envelope] => r 1318 29 complex [cytoplasm]

13369. r_1319_29_fwd_complex_formation
   KLMA_80007_folding [cell envelope] => r 1319 29 fwd complex [cytoplasm]

13370. r_1319_29_rvs_complex_formation
   KLMA_80007_folding [cell envelope] => r 1319 29 rvs complex [cytoplasm]

13371. r_1327_29_complex_formation
   KLMA_80007_folding [cell envelope] => r 1327 29 complex [cytoplasm]

13372. r_1330_29_complex_formation
   KLMA_80007_folding [cell envelope] => r 1330 29 complex [cytoplasm]

13373. r_1332_24_complex_formation
   KLMA_80007_folding [cell envelope] => r 1332 24 complex [cytoplasm]

13374. r_1342_29_complex_formation
   KLMA_80007_folding [cell envelope] => r 1342 29 complex [cytoplasm]

13375. r_1345_23_complex_formation
   KLMA_80007_folding [cell envelope] => r 1345 23 complex [cytoplasm]

13376. r_1354_30_complex_formation
   KLMA_80007_folding [cell envelope] => r 1354 30 complex [cytoplasm]

13377. r_1356_28_complex_formation
   KLMA_80007_folding [cell envelope] => r 1356 28 complex [cytoplasm]

13378. r_1357_31_complex_formation
   KLMA_80007_folding [cell envelope] => r 1357 31 complex [cytoplasm]

13379. r_1361_30_complex_formation
   KLMA_80007_folding [cell envelope] => r 1361 30 complex [cytoplasm]

13380. r_1363_31_complex_formation
   KLMA_80007_folding [cell envelope] => r 1363 31 complex [cytoplasm]

13381. r_1364_29_complex_formation
   KLMA_80007_folding [cell envelope] => r 1364 29 complex [cytoplasm]

13382. r_1365_33_complex_formation
   KLMA_80007_folding [cell envelope] => r 1365 33 complex [cytoplasm]

13383. r_1367_31_complex_formation
   KLMA_80007_folding [cell envelope] => r 1367 31 complex [cytoplasm]

13384. r_1368_29_complex_formation
   KLMA_80007_folding [cell envelope] => r 1368 29 complex [cytoplasm]

13385. r_1369_30_complex_formation
   KLMA_80007_folding [cell envelope] => r 1369 30 complex [cytoplasm]

13386. r_1371_30_complex_formation
   KLMA_80007_folding [cell envelope] => r 1371 30 complex [cytoplasm]

13387. r_1373_30_complex_formation
   KLMA_80007_folding [cell envelope] => r 1373 30 complex [cytoplasm]

13388. r_1374_29_complex_formation
   KLMA_80007_folding [cell envelope] => r 1374 29 complex [cytoplasm]

13389. r_1375_30_complex_formation
   KLMA_80007_folding [cell envelope] => r 1375 30 complex [cytoplasm]

13390. r_1376_29_complex_formation
   KLMA_80007_folding [cell envelope] => r 1376 29 complex [cytoplasm]

13391. r_1377_31_complex_formation
   KLMA_80007_folding [cell envelope] => r 1377 31 complex [cytoplasm]

13392. r_1378_31_complex_formation
   KLMA_80007_folding [cell envelope] => r 1378 31 complex [cytoplasm]

13393. r_1379_30_complex_formation
   KLMA_80007_folding [cell envelope] => r 1379 30 complex [cytoplasm]

13394. r_1394_12_fwd_complex_formation
   KLMA_80007_folding [cell envelope] => r 1394 12 fwd complex [cytoplasm]

13395. r_1394_12_rvs_complex_formation
   KLMA_80007_folding [cell envelope] => r 1394 12 rvs complex [cytoplasm]

13396. r_1401_29_complex_formation
   KLMA_80007_folding [cell envelope] => r 1401 29 complex [cytoplasm]

13397. r_1402_29_complex_formation
   KLMA_80007_folding [cell envelope] => r 1402 29 complex [cytoplasm]

13398. r_1403_29_complex_formation
   KLMA_80007_folding [cell envelope] => r 1403 29 complex [cytoplasm]

13399. r_1559_29_complex_formation
   KLMA_80007_folding [cell envelope] => r 1559 29 complex [cytoplasm]

13400. r_1560_29_complex_formation
   KLMA_80007_folding [cell envelope] => r 1560 29 complex [cytoplasm]

13401. KLMA_80015 Signal peptidase
   H2O [cytoplasm] + KLMA 80015 translocate 3 [cytoplasm] => KLMA_80015 [endoplasmic reticulum] + KLMA_80015_sp [endoplasmic reticulum]

13402. KLMA_80015_ERNG_NG_OSTC_complex ER N-glycosylation
   3 Glucose(3)Mannose(9)GlucoseNAc(2)-PP-dolichol [endoplasmic reticulum] + KLMA_80015 [endoplasmic reticulum] => 3 dolichyl phosphate[endoplasmic reticulum] + KLMA_80015_G3M9 [endoplasmic reticulum]

13403. KLMA_80015_export sp to cytosol
   KLMA_80015_sp [endoplasmic reticulum] => KLMA 80015 sp [cytoplasm]

13404. KLMA_80015_M9_Survaliancecplx formation of misfoled protein_Yos9p_Hrd1p_Hrd3p
   8 Ubiquitin for Transfer [cytoplasm] + KLMA_80015_M9_misf_G5 [endoplasmic reticulum] => 8 Ubiquitin [cytoplasm] + KLMA 80015 M9 misf G6 [cytoplasm]

13405. KLMA 80015 M9 ERAD sec Dsk2p Rad23p Png1p Uba1p complex
   KLMA 80015 M9 misf G6 [cytoplasm] => 6 N-acetyl-alpha-D-glucosamine 1-phosphate [cytoplasm] + 21 D-mannose [endoplasmic reticulum] + KLMA 80015 misfolding [cytoplasm]

13406. KLMA 80015 M8 GNG G4 mature LDSV Arf1p Sec3p Sec5p Sec6p Sec8p Sec10p Sec15p Exo70p Exo84p Sec4p Chc1p Clc1p
   H2O [cytoplasm] + GTP [cytoplasm] + KLMA 80015 M8 GNG G4 mature[Golgi] [Golgi] => H+ [cytoplasm] + phosphate [cytoplasm] + GDP [cytoplasm] + KLMA_80015_folding [cell envelope]

13407. r_1394_9_fwd_complex_formation
   KLMA_80015_folding [cell envelope] => r 1394 9 fwd complex [cytoplasm]

13408. r_1394_9_rvs_complex_formation
   KLMA_80015_folding [cell envelope] => r 1394 9 rvs complex [cytoplasm]

13409. r_1396_5_complex_formation
   KLMA_80015_folding [cell envelope] => r 1396 5 complex [cytoplasm]

13410. r_1404_5_complex_formation
   KLMA_80015_folding [cell envelope] => r 1404 5 complex [cytoplasm]

13411. KLMA_80021_Post_translation_PSTA_sec_BIP_NEFS_complex
   20 ATP [cytoplasm] + 20 H2O [cytoplasm] + KLMA 80021 translocate 3 [cytoplasm] => 20 H+ [cytoplasm] + 20 ADP [cytoplasm] + 20 phosphate [cytoplasm] + KLMA_80021 [endoplasmic reticulum]

13412. KLMA_80021_Survaliancecplx formation of misfoled protein_Yos9p_Hrd1p_Hrd3p
   8 Ubiquitin for Transfer [cytoplasm] + KLMA_80021_misf_G5 [endoplasmic reticulum] => 8 Ubiquitin [cytoplasm] + KLMA 80021 misf G6 [cytoplasm]

13413. KLMA 80021 mature LDSV Arf1p Sec3p Sec5p Sec6p Sec8p Sec10p Sec15p Exo70p Exo84p Sec4p Chc1p Clc1p
   H2O [cytoplasm] + GTP [cytoplasm] + KLMA 80021 mature[Golgi] [Golgi] => H+ [cytoplasm] + phosphate [cytoplasm] + GDP [cytoplasm] + KLMA_80021_folding [cell envelope]

13414. r_1218_2_complex_formation
   KLMA_80021_folding [cell envelope] => r 1218 2 complex [cytoplasm]

13415. r_1241_3_complex_formation
   KLMA_80021_folding [cell envelope] => r 1241 3 complex [cytoplasm]

13416. r_1243_4_complex_formation
   KLMA_80021_folding [cell envelope] => r 1243 4 complex [cytoplasm]

13417. r_1256_5_complex_formation
   KLMA_80021_folding [cell envelope] => r 1256 5 complex [cytoplasm]

13418. r_1296_2_complex_formation
   KLMA_80021_folding [cell envelope] => r 1296 2 complex [cytoplasm]

13419. r_1297_4_complex_formation
   KLMA_80021_folding [cell envelope] => r 1297 4 complex [cytoplasm]

13420. Importing KLMA_80028 into m
   KLMA 80028 peptide [cytoplasm] => KLMA 80028 peptide [mitochondrion]

13421. export KLMA_80028 subunit from m
   KLMA 80028 subunit [mitochondrion] => KLMA 80028 subunit [cytoplasm]

13422. KLMA_80037 Signal peptidase
   H2O [cytoplasm] + KLMA 80037 translocate 3 [cytoplasm] => KLMA_80037 [endoplasmic reticulum] + KLMA_80037_sp [endoplasmic reticulum]

13423. KLMA_80037_OG_EROG_Pmt2p_Pmt5p_Pmt1p_Pmt6p_Pmt4p_Pmt3p_complex ER O-glycosylation
   2 dolichyl D-mannosyl phosphate [endoplasmic reticulum] + KLMA_80037 [endoplasmic reticulum] => 2 dolichyl phosphate[endoplasmic reticulum] + KLMA_80037_OG_M1 [endoplasmic reticulum]

13424. KLMA_80037_OG_M1_ERNG_NG_OSTC_complex ER N-glycosylation
   5 Glucose(3)Mannose(9)GlucoseNAc(2)-PP-dolichol [endoplasmic reticulum] + KLMA_80037_OG_M1 [endoplasmic reticulum] => 5 dolichyl phosphate[endoplasmic reticulum] + KLMA_80037_OG_M1_G3M9 [endoplasmic reticulum]

13425. KLMA_80037_export sp to cytosol
   KLMA_80037_sp [endoplasmic reticulum] => KLMA 80037 sp [cytoplasm]

13426. KLMA 80037 OG M1 M9 ERADM sec Sbh1p Sss1p Ssh1p Cdc48p Ubx2p Ufd1p Npl4p complex
   8 Ubiquitin for Transfer [cytoplasm] + KLMA_80037_OG_M1_M9_misf_G5 [endoplasmic reticulum] => 8 Ubiquitin [cytoplasm] + KLMA 80037 OG M1 M9 misf G6 [cytoplasm]

13427. KLMA 80037 OG M1 M9 ERAD sec Dsk2p Rad23p Png1p Uba1p complex
   KLMA 80037 OG M1 M9 misf G6 [cytoplasm] => 10 N-acetyl-alpha-D-glucosamine 1-phosphate [cytoplasm] + 37 D-mannose [endoplasmic reticulum] + KLMA 80037 misfolding [cytoplasm]

13428. KLMA 80037 OG M1 M8 GNG G4 GOG G2 mature GLER COPI formation Arf1p Gea1p Gea2p Rer1p Erd2p Cop1p Sec26p Sec27p Sec21p Ret2p Sec28p Ret3p
   2 H2O [cytoplasm] + 2 GTP [cytoplasm] + KLMA 80037 OG M1 M8 GNG G4 GOG G2 mature[Golgi] [Golgi] => 2 H+ [cytoplasm] + 2 phosphate [cytoplasm] + 2 GDP [cytoplasm] + KLMA 80037 OG M1 M8 GNG G4 GOG G2 mature COPI G1 [cytoplasm]

13429. KLMA 80037 OG M1 M8 GNG G4 GOG G2 mature GLER COPI uncoating and fission Rer1p Ret2p Cop1p Sec27p Sec21p Bet1p
   KLMA 80037 OG M1 M8 GNG G4 GOG G2 mature COPI G1 [cytoplasm] => KLMA_80037_mature [endoplasmic reticulum]

13430. KLMA_80037_OG_M1_M8_GNG_G4_GOG_G2_mature_GLER3_final demand
   KLMA_80037_mature [endoplasmic reticulum] => KLMA_80037_folding [endoplasmic reticulum membrane]

13431. r_0866_fwd_complex_formation
   KLMA_80037_folding [endoplasmic reticulum membrane] => r 0866 fwd complex [cytoplasm]

13432. r_0866_rvs_complex_formation
   KLMA_80037_folding [endoplasmic reticulum membrane] => r 0866 rvs complex [cytoplasm]

13433. KLMA_80045 Signal peptidase
   H2O [cytoplasm] + KLMA 80045 translocate 3 [cytoplasm] => KLMA_80045 [endoplasmic reticulum] + KLMA_80045_sp [endoplasmic reticulum]

13434. KLMA_80045_export sp to cytosol
   KLMA_80045_sp [endoplasmic reticulum] => KLMA 80045 sp [cytoplasm]

13435. KLMA_80045_Survaliancecplx formation of misfoled protein_Yos9p_Hrd1p_Hrd3p
   8 Ubiquitin for Transfer [cytoplasm] + KLMA_80045_misf_G5 [endoplasmic reticulum] => 8 Ubiquitin [cytoplasm] + KLMA 80045 misf G6 [cytoplasm]

13436. KLMA 80045 mature GLER COPI formation Arf1p Gea1p Gea2p Rer1p Erd2p Cop1p Sec26p Sec27p Sec21p Ret2p Sec28p Ret3p
   2 H2O [cytoplasm] + 2 GTP [cytoplasm] + KLMA 80045 mature[Golgi] [Golgi] => 2 H+ [cytoplasm] + 2 phosphate [cytoplasm] + 2 GDP [cytoplasm] + KLMA 80045 mature COPI G1 [cytoplasm]

13437. KLMA 80045 mature GLER COPI uncoating and fission Rer1p Ret2p Cop1p Sec27p Sec21p Bet1p
   KLMA 80045 mature COPI G1 [cytoplasm] => KLMA_80045_mature [endoplasmic reticulum]

13438. KLMA_80049 Signal peptidase
   H2O [cytoplasm] + KLMA 80049 translocate 3 [cytoplasm] => KLMA_80049 [endoplasmic reticulum] + KLMA_80049_sp [endoplasmic reticulum]

13439. KLMA_80049_ERNG_NG_OSTC_complex ER N-glycosylation
   3 Glucose(3)Mannose(9)GlucoseNAc(2)-PP-dolichol [endoplasmic reticulum] + KLMA_80049 [endoplasmic reticulum] => 3 dolichyl phosphate[endoplasmic reticulum] + KLMA_80049_G3M9 [endoplasmic reticulum]

13440. KLMA_80049_export sp to cytosol
   KLMA_80049_sp [endoplasmic reticulum] => KLMA 80049 sp [cytoplasm]

13441. KLMA 80049 M9 ERADM sec Sbh1p Sss1p Ssh1p Cdc48p Ubx2p Ufd1p Npl4p complex
   8 Ubiquitin for Transfer [cytoplasm] + KLMA_80049_M9_misf_G5 [endoplasmic reticulum] => 8 Ubiquitin [cytoplasm] + KLMA 80049 M9 misf G6 [cytoplasm]

13442. KLMA 80049 M9 ERAD sec Dsk2p Rad23p Png1p Uba1p complex
   KLMA 80049 M9 misf G6 [cytoplasm] => 6 N-acetyl-alpha-D-glucosamine 1-phosphate [cytoplasm] + 21 D-mannose [endoplasmic reticulum] + KLMA 80049 misfolding [cytoplasm]

13443. KLMA 80049 M8 GNG G4 mature GLER COPI formation Arf1p Gea1p Gea2p Rer1p Erd2p Cop1p Sec26p Sec27p Sec21p Ret2p Sec28p Ret3p
   2 H2O [cytoplasm] + 2 GTP [cytoplasm] + KLMA 80049 M8 GNG G4 mature[Golgi] [Golgi] => 2 H+ [cytoplasm] + 2 phosphate [cytoplasm] + 2 GDP [cytoplasm] + KLMA 80049 M8 GNG G4 mature COPI G1 [cytoplasm]

13444. KLMA 80049 M8 GNG G4 mature GLER COPI uncoating and fission Rer1p Ret2p Cop1p Sec27p Sec21p Bet1p
   KLMA 80049 M8 GNG G4 mature COPI G1 [cytoplasm] => KLMA_80049_mature [endoplasmic reticulum]

13445. KLMA_80054_Post_translation_PSTA_sec_BIP_NEFS_complex
   14 ATP [cytoplasm] + 14 H2O [cytoplasm] + KLMA 80054 translocate 3 [cytoplasm] => 14 H+ [cytoplasm] + 14 ADP [cytoplasm] + 14 phosphate [cytoplasm] + KLMA_80054 [endoplasmic reticulum]

13446. KLMA_80054_Survaliancecplx formation of misfoled protein_Yos9p_Hrd1p_Hrd3p
   8 Ubiquitin for Transfer [cytoplasm] + KLMA_80054_misf_G5 [endoplasmic reticulum] => 8 Ubiquitin [cytoplasm] + KLMA 80054 misf G6 [cytoplasm]

13447. KLMA 80054 mature LDSV Arf1p Sec3p Sec5p Sec6p Sec8p Sec10p Sec15p Exo70p Exo84p Sec4p Chc1p Clc1p
   H2O [cytoplasm] + GTP [cytoplasm] + KLMA 80054 mature[Golgi] [Golgi] => H+ [cytoplasm] + phosphate [cytoplasm] + GDP [cytoplasm] + KLMA_80054_folding [cell envelope]

13448. r_1318_16_complex_formation
   KLMA_80054_folding [cell envelope] => r 1318 16 complex [cytoplasm]

13449. r_1319_16_fwd_complex_formation
   KLMA_80054_folding [cell envelope] => r 1319 16 fwd complex [cytoplasm]

13450. r_1319_16_rvs_complex_formation
   KLMA_80054_folding [cell envelope] => r 1319 16 rvs complex [cytoplasm]

13451. r_1322_8_complex_formation
   KLMA_80054_folding [cell envelope] => r 1322 8 complex [cytoplasm]

13452. r_1327_16_complex_formation
   KLMA_80054_folding [cell envelope] => r 1327 16 complex [cytoplasm]

13453. r_1330_16_complex_formation
   KLMA_80054_folding [cell envelope] => r 1330 16 complex [cytoplasm]

13454. r_1332_11_complex_formation
   KLMA_80054_folding [cell envelope] => r 1332 11 complex [cytoplasm]

13455. r_1340_8_complex_formation
   KLMA_80054_folding [cell envelope] => r 1340 8 complex [cytoplasm]

13456. r_1342_16_complex_formation
   KLMA_80054_folding [cell envelope] => r 1342 16 complex [cytoplasm]

13457. r_1345_11_complex_formation
   KLMA_80054_folding [cell envelope] => r 1345 11 complex [cytoplasm]

13458. r_1346_5_fwd_complex_formation
   KLMA_80054_folding [cell envelope] => r 1346 5 fwd complex [cytoplasm]

13459. r_1346_5_rvs_complex_formation
   KLMA_80054_folding [cell envelope] => r 1346 5 rvs complex [cytoplasm]

13460. r_1354_16_complex_formation
   KLMA_80054_folding [cell envelope] => r 1354 16 complex [cytoplasm]

13461. r_1356_14_complex_formation
   KLMA_80054_folding [cell envelope] => r 1356 14 complex [cytoplasm]

13462. r_1357_17_complex_formation
   KLMA_80054_folding [cell envelope] => r 1357 17 complex [cytoplasm]

13463. r_1359_8_complex_formation
   KLMA_80054_folding [cell envelope] => r 1359 8 complex [cytoplasm]

13464. r_1361_16_complex_formation
   KLMA_80054_folding [cell envelope] => r 1361 16 complex [cytoplasm]

13465. r_1362_11_complex_formation
   KLMA_80054_folding [cell envelope] => r 1362 11 complex [cytoplasm]

13466. r_1363_17_complex_formation
   KLMA_80054_folding [cell envelope] => r 1363 17 complex [cytoplasm]

13467. r_1364_16_complex_formation
   KLMA_80054_folding [cell envelope] => r 1364 16 complex [cytoplasm]

13468. r_1365_16_complex_formation
   KLMA_80054_folding [cell envelope] => r 1365 16 complex [cytoplasm]

13469. r_1367_17_complex_formation
   KLMA_80054_folding [cell envelope] => r 1367 17 complex [cytoplasm]

13470. r_1368_14_complex_formation
   KLMA_80054_folding [cell envelope] => r 1368 14 complex [cytoplasm]

13471. r_1369_16_complex_formation
   KLMA_80054_folding [cell envelope] => r 1369 16 complex [cytoplasm]

13472. r_1370_8_complex_formation
   KLMA_80054_folding [cell envelope] => r 1370 8 complex [cytoplasm]

13473. r_1371_16_complex_formation
   KLMA_80054_folding [cell envelope] => r 1371 16 complex [cytoplasm]

13474. r_1373_16_complex_formation
   KLMA_80054_folding [cell envelope] => r 1373 16 complex [cytoplasm]

13475. r_1374_16_complex_formation
   KLMA_80054_folding [cell envelope] => r 1374 16 complex [cytoplasm]

13476. r_1375_16_complex_formation
   KLMA_80054_folding [cell envelope] => r 1375 16 complex [cytoplasm]

13477. r_1376_16_complex_formation
   KLMA_80054_folding [cell envelope] => r 1376 16 complex [cytoplasm]

13478. r_1377_17_complex_formation
   KLMA_80054_folding [cell envelope] => r 1377 17 complex [cytoplasm]

13479. r_1378_17_complex_formation
   KLMA_80054_folding [cell envelope] => r 1378 17 complex [cytoplasm]

13480. r_1379_16_complex_formation
   KLMA_80054_folding [cell envelope] => r 1379 16 complex [cytoplasm]

13481. r_1401_16_complex_formation
   KLMA_80054_folding [cell envelope] => r 1401 16 complex [cytoplasm]

13482. r_1402_16_complex_formation
   KLMA_80054_folding [cell envelope] => r 1402 16 complex [cytoplasm]

13483. r_1403_16_complex_formation
   KLMA_80054_folding [cell envelope] => r 1403 16 complex [cytoplasm]

13484. r_1420_4_fwd_complex_formation
   KLMA_80054_folding [cell envelope] => r 1420 4 fwd complex [cytoplasm]

13485. r_1420_4_rvs_complex_formation
   KLMA_80054_folding [cell envelope] => r 1420 4 rvs complex [cytoplasm]

13486. r_1422_4_fwd_complex_formation
   KLMA_80054_folding [cell envelope] => r 1422 4 fwd complex [cytoplasm]

13487. r_1422_4_rvs_complex_formation
   KLMA_80054_folding [cell envelope] => r 1422 4 rvs complex [cytoplasm]

13488. r_1451_7_fwd_complex_formation
   KLMA_80054_folding [cell envelope] => r 1451 7 fwd complex [cytoplasm]

13489. r_1451_7_rvs_complex_formation
   KLMA_80054_folding [cell envelope] => r 1451 7 rvs complex [cytoplasm]

13490. r_1453_7_fwd_complex_formation
   KLMA_80054_folding [cell envelope] => r 1453 7 fwd complex [cytoplasm]

13491. r_1453_7_rvs_complex_formation
   KLMA_80054_folding [cell envelope] => r 1453 7 rvs complex [cytoplasm]

13492. r_1458_7_fwd_complex_formation
   KLMA_80054_folding [cell envelope] => r 1458 7 fwd complex [cytoplasm]

13493. r_1458_7_rvs_complex_formation
   KLMA_80054_folding [cell envelope] => r 1458 7 rvs complex [cytoplasm]

13494. r_1462_5_fwd_complex_formation
   KLMA_80054_folding [cell envelope] => r 1462 5 fwd complex [cytoplasm]

13495. r_1462_5_rvs_complex_formation
   KLMA_80054_folding [cell envelope] => r 1462 5 rvs complex [cytoplasm]

13496. r_1463_5_fwd_complex_formation
   KLMA_80054_folding [cell envelope] => r 1463 5 fwd complex [cytoplasm]

13497. r_1463_5_rvs_complex_formation
   KLMA_80054_folding [cell envelope] => r 1463 5 rvs complex [cytoplasm]

13498. KLMA_80062 Signal peptidase
   H2O [cytoplasm] + KLMA 80062 translocate 3 [cytoplasm] => KLMA_80062 [endoplasmic reticulum] + KLMA_80062_sp [endoplasmic reticulum]

13499. KLMA_80062_ERNG_NG_OSTC_complex ER N-glycosylation
   Glucose(3)Mannose(9)GlucoseNAc(2)-PP-dolichol [endoplasmic reticulum] + KLMA_80062 [endoplasmic reticulum] => dolichyl phosphate[endoplasmic reticulum] + KLMA_80062_G3M9 [endoplasmic reticulum]

13500. KLMA_80062_export sp to cytosol
   KLMA_80062_sp [endoplasmic reticulum] => KLMA 80062 sp [cytoplasm]

13501. KLMA 80062 M9 ERADM sec Sbh1p Sss1p Ssh1p Cdc48p Ubx2p Ufd1p Npl4p complex
   8 Ubiquitin for Transfer [cytoplasm] + KLMA_80062_M9_misf_G5 [endoplasmic reticulum] => 8 Ubiquitin [cytoplasm] + KLMA 80062 M9 misf G6 [cytoplasm]

13502. KLMA 80062 M9 ERAD sec Dsk2p Rad23p Png1p Uba1p complex
   KLMA 80062 M9 misf G6 [cytoplasm] => 2 N-acetyl-alpha-D-glucosamine 1-phosphate [cytoplasm] + 7 D-mannose [endoplasmic reticulum] + KLMA 80062 misfolding [cytoplasm]

13503. KLMA 80062 M8 GNG G4 mature GLER COPI formation Arf1p Gea1p Gea2p Rer1p Erd2p Cop1p Sec26p Sec27p Sec21p Ret2p Sec28p Ret3p
   2 H2O [cytoplasm] + 2 GTP [cytoplasm] + KLMA 80062 M8 GNG G4 mature[Golgi] [Golgi] => 2 H+ [cytoplasm] + 2 phosphate [cytoplasm] + 2 GDP [cytoplasm] + KLMA 80062 M8 GNG G4 mature COPI G1 [cytoplasm]

13504. KLMA 80062 M8 GNG G4 mature GLER COPI uncoating and fission Rer1p Ret2p Cop1p Sec27p Sec21p Bet1p
   KLMA 80062 M8 GNG G4 mature COPI G1 [cytoplasm] => KLMA_80062_mature [endoplasmic reticulum]

13505. KLMA_80063 Signal peptidase
   H2O [cytoplasm] + KLMA 80063 translocate 3 [cytoplasm] => KLMA_80063 [endoplasmic reticulum] + KLMA_80063_sp [endoplasmic reticulum]

13506. KLMA_80063_OG_EROG_Pmt2p_Pmt5p_Pmt1p_Pmt6p_Pmt4p_Pmt3p_complex ER O-glycosylation
   dolichyl D-mannosyl phosphate [endoplasmic reticulum] + KLMA_80063 [endoplasmic reticulum] => dolichyl phosphate[endoplasmic reticulum] + KLMA_80063_OG_M1 [endoplasmic reticulum]

13507. KLMA_80063_export sp to cytosol
   KLMA_80063_sp [endoplasmic reticulum] => KLMA 80063 sp [cytoplasm]

13508. KLMA 80063 OG M1 ERADM sec Sbh1p Sss1p Ssh1p Cdc48p Ubx2p Ufd1p Npl4p complex
   8 Ubiquitin for Transfer [cytoplasm] + KLMA_80063_OG_M1_misf_G5 [endoplasmic reticulum] => 8 Ubiquitin [cytoplasm] + KLMA 80063 OG M1 misf G6 [cytoplasm]

13509. KLMA 80063 OG M1 ERAD sec Dsk2p Rad23p Png1p Uba1p complex
   KLMA 80063 OG M1 misf G6 [cytoplasm] => D-mannose [endoplasmic reticulum] + KLMA 80063 misfolding [cytoplasm]

13510. KLMA 80063 OG M1 GOG G2 mature GLER COPI formation Arf1p Gea1p Gea2p Rer1p Erd2p Cop1p Sec26p Sec27p Sec21p Ret2p Sec28p Ret3p
   2 H2O [cytoplasm] + 2 GTP [cytoplasm] + KLMA 80063 OG M1 GOG G2 mature[Golgi] [Golgi] => 2 H+ [cytoplasm] + 2 phosphate [cytoplasm] + 2 GDP [cytoplasm] + KLMA 80063 OG M1 GOG G2 mature COPI G1 [cytoplasm]

13511. KLMA 80063 OG M1 GOG G2 mature GLER COPI uncoating and fission Rer1p Ret2p Cop1p Sec27p Sec21p Bet1p
   KLMA 80063 OG M1 GOG G2 mature COPI G1 [cytoplasm] => KLMA_80063_mature [endoplasmic reticulum]

13512. KLMA_80064 Signal peptidase
   H2O [cytoplasm] + KLMA 80064 translocate 3 [cytoplasm] => KLMA_80064 [endoplasmic reticulum] + KLMA_80064_sp [endoplasmic reticulum]

13513. KLMA_80064_ERNG_NG_OSTC_complex ER N-glycosylation
   Glucose(3)Mannose(9)GlucoseNAc(2)-PP-dolichol [endoplasmic reticulum] + KLMA_80064 [endoplasmic reticulum] => dolichyl phosphate[endoplasmic reticulum] + KLMA_80064_G3M9 [endoplasmic reticulum]

13514. KLMA_80064_export sp to cytosol
   KLMA_80064_sp [endoplasmic reticulum] => KLMA 80064 sp [cytoplasm]

13515. KLMA 80064 M9 ERADM sec Sbh1p Sss1p Ssh1p Cdc48p Ubx2p Ufd1p Npl4p complex
   8 Ubiquitin for Transfer [cytoplasm] + KLMA_80064_M9_misf_G5 [endoplasmic reticulum] => 8 Ubiquitin [cytoplasm] + KLMA 80064 M9 misf G6 [cytoplasm]

13516. KLMA 80064 M9 ERAD sec Dsk2p Rad23p Png1p Uba1p complex
   KLMA 80064 M9 misf G6 [cytoplasm] => 2 N-acetyl-alpha-D-glucosamine 1-phosphate [cytoplasm] + 7 D-mannose [endoplasmic reticulum] + KLMA 80064 misfolding [cytoplasm]

13517. KLMA 80064 M8 GNG G4 mature GLER COPI formation Arf1p Gea1p Gea2p Rer1p Erd2p Cop1p Sec26p Sec27p Sec21p Ret2p Sec28p Ret3p
   2 H2O [cytoplasm] + 2 GTP [cytoplasm] + KLMA 80064 M8 GNG G4 mature[Golgi] [Golgi] => 2 H+ [cytoplasm] + 2 phosphate [cytoplasm] + 2 GDP [cytoplasm] + KLMA 80064 M8 GNG G4 mature COPI G1 [cytoplasm]

13518. KLMA 80064 M8 GNG G4 mature GLER COPI uncoating and fission Rer1p Ret2p Cop1p Sec27p Sec21p Bet1p
   KLMA 80064 M8 GNG G4 mature COPI G1 [cytoplasm] => KLMA_80064_mature [endoplasmic reticulum]

13519. KLMA_80068_Post_translation_PSTA_sec_BIP_NEFS_complex
   8 ATP [cytoplasm] + 8 H2O [cytoplasm] + KLMA 80068 translocate 3 [cytoplasm] => 8 H+ [cytoplasm] + 8 ADP [cytoplasm] + 8 phosphate [cytoplasm] + KLMA_80068 [endoplasmic reticulum]

13520. KLMA_80068_Survaliancecplx formation of misfoled protein_Yos9p_Hrd1p_Hrd3p
   8 Ubiquitin for Transfer [cytoplasm] + KLMA_80068_misf_G5 [endoplasmic reticulum] => 8 Ubiquitin [cytoplasm] + KLMA 80068 misf G6 [cytoplasm]

13521. KLMA 80068 mature LDSV Arf1p Sec3p Sec5p Sec6p Sec8p Sec10p Sec15p Exo70p Exo84p Sec4p Chc1p Clc1p
   H2O [cytoplasm] + GTP [cytoplasm] + KLMA 80068 mature[Golgi] [Golgi] => H+ [cytoplasm] + phosphate [cytoplasm] + GDP [cytoplasm] + KLMA_80068_folding [cell envelope]

13522. r_1405_10_fwd_complex_formation
   KLMA_80068_folding [cell envelope] => r 1405 10 fwd complex [cytoplasm]

13523. r_1405_10_rvs_complex_formation
   KLMA_80068_folding [cell envelope] => r 1405 10 rvs complex [cytoplasm]

13524. r_1407_10_fwd_complex_formation
   KLMA_80068_folding [cell envelope] => r 1407 10 fwd complex [cytoplasm]

13525. r_1407_10_rvs_complex_formation
   KLMA_80068_folding [cell envelope] => r 1407 10 rvs complex [cytoplasm]

13526. r_1408_8_fwd_complex_formation
   KLMA_80068_folding [cell envelope] => r 1408 8 fwd complex [cytoplasm]

13527. r_1408_8_rvs_complex_formation
   KLMA_80068_folding [cell envelope] => r 1408 8 rvs complex [cytoplasm]

13528. r_1409_10_fwd_complex_formation
   KLMA_80068_folding [cell envelope] => r 1409 10 fwd complex [cytoplasm]

13529. r_1409_10_rvs_complex_formation
   KLMA_80068_folding [cell envelope] => r 1409 10 rvs complex [cytoplasm]

13530. r_1412_8_fwd_complex_formation
   KLMA_80068_folding [cell envelope] => r 1412 8 fwd complex [cytoplasm]

13531. r_1412_8_rvs_complex_formation
   KLMA_80068_folding [cell envelope] => r 1412 8 rvs complex [cytoplasm]

13532. r_1413_8_fwd_complex_formation
   KLMA_80068_folding [cell envelope] => r 1413 8 fwd complex [cytoplasm]

13533. r_1413_8_rvs_complex_formation
   KLMA_80068_folding [cell envelope] => r 1413 8 rvs complex [cytoplasm]

13534. r_1416_8_fwd_complex_formation
   KLMA_80068_folding [cell envelope] => r 1416 8 fwd complex [cytoplasm]

13535. r_1416_8_rvs_complex_formation
   KLMA_80068_folding [cell envelope] => r 1416 8 rvs complex [cytoplasm]

13536. r_1423_11_fwd_complex_formation
   KLMA_80068_folding [cell envelope] => r 1423 11 fwd complex [cytoplasm]

13537. r_1423_11_rvs_complex_formation
   KLMA_80068_folding [cell envelope] => r 1423 11 rvs complex [cytoplasm]

13538. r_1428_5_fwd_complex_formation
   KLMA_80068_folding [cell envelope] => r 1428 5 fwd complex [cytoplasm]

13539. r_1428_5_rvs_complex_formation
   KLMA_80068_folding [cell envelope] => r 1428 5 rvs complex [cytoplasm]

13540. r_1429_8_fwd_complex_formation
   KLMA_80068_folding [cell envelope] => r 1429 8 fwd complex [cytoplasm]

13541. r_1429_8_rvs_complex_formation
   KLMA_80068_folding [cell envelope] => r 1429 8 rvs complex [cytoplasm]

13542. r_1430_10_fwd_complex_formation
   KLMA_80068_folding [cell envelope] => r 1430 10 fwd complex [cytoplasm]

13543. r_1430_10_rvs_complex_formation
   KLMA_80068_folding [cell envelope] => r 1430 10 rvs complex [cytoplasm]

13544. r_1431_10_fwd_complex_formation
   KLMA_80068_folding [cell envelope] => r 1431 10 fwd complex [cytoplasm]

13545. r_1431_10_rvs_complex_formation
   KLMA_80068_folding [cell envelope] => r 1431 10 rvs complex [cytoplasm]

13546. r_1433_9_fwd_complex_formation
   KLMA_80068_folding [cell envelope] => r 1433 9 fwd complex [cytoplasm]

13547. r_1433_9_rvs_complex_formation
   KLMA_80068_folding [cell envelope] => r 1433 9 rvs complex [cytoplasm]

13548. r_1437_9_fwd_complex_formation
   KLMA_80068_folding [cell envelope] => r 1437 9 fwd complex [cytoplasm]

13549. r_1437_9_rvs_complex_formation
   KLMA_80068_folding [cell envelope] => r 1437 9 rvs complex [cytoplasm]

13550. r_1438_5_fwd_complex_formation
   KLMA_80068_folding [cell envelope] => r 1438 5 fwd complex [cytoplasm]

13551. r_1438_5_rvs_complex_formation
   KLMA_80068_folding [cell envelope] => r 1438 5 rvs complex [cytoplasm]

13552. r_1439_4_fwd_complex_formation
   KLMA_80068_folding [cell envelope] => r 1439 4 fwd complex [cytoplasm]

13553. r_1439_4_rvs_complex_formation
   KLMA_80068_folding [cell envelope] => r 1439 4 rvs complex [cytoplasm]

13554. r_1440_4_fwd_complex_formation
   KLMA_80068_folding [cell envelope] => r 1440 4 fwd complex [cytoplasm]

13555. r_1440_4_rvs_complex_formation
   KLMA_80068_folding [cell envelope] => r 1440 4 rvs complex [cytoplasm]

13556. r_1442_10_fwd_complex_formation
   KLMA_80068_folding [cell envelope] => r 1442 10 fwd complex [cytoplasm]

13557. r_1442_10_rvs_complex_formation
   KLMA_80068_folding [cell envelope] => r 1442 10 rvs complex [cytoplasm]

13558. r_1450_3_fwd_complex_formation
   KLMA_80068_folding [cell envelope] => r 1450 3 fwd complex [cytoplasm]

13559. r_1450_3_rvs_complex_formation
   KLMA_80068_folding [cell envelope] => r 1450 3 rvs complex [cytoplasm]

13560. r_1452_26_fwd_complex_formation
   KLMA_80068_folding [cell envelope] => r 1452 26 fwd complex [cytoplasm]

13561. r_1452_26_rvs_complex_formation
   KLMA_80068_folding [cell envelope] => r 1452 26 rvs complex [cytoplasm]

13562. r_1455_22_fwd_complex_formation
   KLMA_80068_folding [cell envelope] => r 1455 22 fwd complex [cytoplasm]

13563. r_1455_22_rvs_complex_formation
   KLMA_80068_folding [cell envelope] => r 1455 22 rvs complex [cytoplasm]

13564. r_1460_30_fwd_complex_formation
   KLMA_80068_folding [cell envelope] => r 1460 30 fwd complex [cytoplasm]

13565. r_1460_30_rvs_complex_formation
   KLMA_80068_folding [cell envelope] => r 1460 30 rvs complex [cytoplasm]

13566. r_1464_31_fwd_complex_formation
   KLMA_80068_folding [cell envelope] => r 1464 31 fwd complex [cytoplasm]

13567. r_1464_31_rvs_complex_formation
   KLMA_80068_folding [cell envelope] => r 1464 31 rvs complex [cytoplasm]

13568. r_1466_10_fwd_complex_formation
   KLMA_80068_folding [cell envelope] => r 1466 10 fwd complex [cytoplasm]

13569. r_1466_10_rvs_complex_formation
   KLMA_80068_folding [cell envelope] => r 1466 10 rvs complex [cytoplasm]

13570. r_1467_23_fwd_complex_formation
   KLMA_80068_folding [cell envelope] => r 1467 23 fwd complex [cytoplasm]

13571. r_1467_23_rvs_complex_formation
   KLMA_80068_folding [cell envelope] => r 1467 23 rvs complex [cytoplasm]

13572. KLMA_80071 Signal peptidase
   H2O [cytoplasm] + KLMA 80071 translocate 3 [cytoplasm] => KLMA_80071 [endoplasmic reticulum] + KLMA_80071_sp [endoplasmic reticulum]

13573. KLMA_80071_OG_EROG_Pmt2p_Pmt5p_Pmt1p_Pmt6p_Pmt4p_Pmt3p_complex ER O-glycosylation
   2 dolichyl D-mannosyl phosphate [endoplasmic reticulum] + KLMA_80071 [endoplasmic reticulum] => 2 dolichyl phosphate[endoplasmic reticulum] + KLMA_80071_OG_M1 [endoplasmic reticulum]

13574. KLMA_80071_OG_M1_ERNG_NG_OSTC_complex ER N-glycosylation
   5 Glucose(3)Mannose(9)GlucoseNAc(2)-PP-dolichol [endoplasmic reticulum] + KLMA_80071_OG_M1 [endoplasmic reticulum] => 5 dolichyl phosphate[endoplasmic reticulum] + KLMA_80071_OG_M1_G3M9 [endoplasmic reticulum]

13575. KLMA_80071_export sp to cytosol
   KLMA_80071_sp [endoplasmic reticulum] => KLMA 80071 sp [cytoplasm]

13576. KLMA_80071_OG_M1_M9_Survaliancecplx formation of misfoled protein_Yos9p_Hrd1p_Hrd3p
   8 Ubiquitin for Transfer [cytoplasm] + KLMA_80071_OG_M1_M9_misf_G5 [endoplasmic reticulum] => 8 Ubiquitin [cytoplasm] + KLMA 80071 OG M1 M9 misf G6 [cytoplasm]

13577. KLMA 80071 OG M1 M9 ERAD sec Dsk2p Rad23p Png1p Uba1p complex
   KLMA 80071 OG M1 M9 misf G6 [cytoplasm] => 10 N-acetyl-alpha-D-glucosamine 1-phosphate [cytoplasm] + 37 D-mannose [endoplasmic reticulum] + KLMA 80071 misfolding [cytoplasm]

13578. KLMA 80071 OG M1 M8 GNG G4 GOG G2 mature LDSV Arf1p Sec3p Sec5p Sec6p Sec8p Sec10p Sec15p Exo70p Exo84p Sec4p Chc1p Clc1p
   H2O [cytoplasm] + GTP [cytoplasm] + KLMA 80071 OG M1 M8 GNG G4 GOG G2 mature[Golgi] [Golgi] => H+ [cytoplasm] + phosphate [cytoplasm] + GDP [cytoplasm] + KLMA_80071_folding [cell envelope]

13579. r_1415_8_fwd_complex_formation
   KLMA_80071_folding [cell envelope] => r 1415 8 fwd complex [cytoplasm]

13580. r_1415_8_rvs_complex_formation
   KLMA_80071_folding [cell envelope] => r 1415 8 rvs complex [cytoplasm]

13581. r_1425_5_fwd_complex_formation
   KLMA_80071_folding [cell envelope] => r 1425 5 fwd complex [cytoplasm]

13582. r_1425_5_rvs_complex_formation
   KLMA_80071_folding [cell envelope] => r 1425 5 rvs complex [cytoplasm]

13583. r_1435_8_fwd_complex_formation
   KLMA_80071_folding [cell envelope] => r 1435 8 fwd complex [cytoplasm]

13584. r_1435_8_rvs_complex_formation
   KLMA_80071_folding [cell envelope] => r 1435 8 rvs complex [cytoplasm]

13585. r_1436_8_fwd_complex_formation
   KLMA_80071_folding [cell envelope] => r 1436 8 fwd complex [cytoplasm]

13586. r_1436_8_rvs_complex_formation
   KLMA_80071_folding [cell envelope] => r 1436 8 rvs complex [cytoplasm]

13587. r_1441_8_fwd_complex_formation
   KLMA_80071_folding [cell envelope] => r 1441 8 fwd complex [cytoplasm]

13588. r_1441_8_rvs_complex_formation
   KLMA_80071_folding [cell envelope] => r 1441 8 rvs complex [cytoplasm]

13589. r_1452_5_fwd_complex_formation
   KLMA_80071_folding [cell envelope] => r 1452 5 fwd complex [cytoplasm]

13590. r_1452_5_rvs_complex_formation
   KLMA_80071_folding [cell envelope] => r 1452 5 rvs complex [cytoplasm]

13591. r_1453_8_fwd_complex_formation
   KLMA_80071_folding [cell envelope] => r 1453 8 fwd complex [cytoplasm]

13592. r_1453_8_rvs_complex_formation
   KLMA_80071_folding [cell envelope] => r 1453 8 rvs complex [cytoplasm]

13593. r_1455_4_fwd_complex_formation
   KLMA_80071_folding [cell envelope] => r 1455 4 fwd complex [cytoplasm]

13594. r_1455_4_rvs_complex_formation
   KLMA_80071_folding [cell envelope] => r 1455 4 rvs complex [cytoplasm]

13595. r_1457_4_fwd_complex_formation
   KLMA_80071_folding [cell envelope] => r 1457 4 fwd complex [cytoplasm]

13596. r_1457_4_rvs_complex_formation
   KLMA_80071_folding [cell envelope] => r 1457 4 rvs complex [cytoplasm]

13597. r_1458_8_fwd_complex_formation
   KLMA_80071_folding [cell envelope] => r 1458 8 fwd complex [cytoplasm]

13598. r_1458_8_rvs_complex_formation
   KLMA_80071_folding [cell envelope] => r 1458 8 rvs complex [cytoplasm]

13599. r_1459_8_fwd_complex_formation
   KLMA_80071_folding [cell envelope] => r 1459 8 fwd complex [cytoplasm]

13600. r_1459_8_rvs_complex_formation
   KLMA_80071_folding [cell envelope] => r 1459 8 rvs complex [cytoplasm]

13601. r_1460_9_fwd_complex_formation
   KLMA_80071_folding [cell envelope] => r 1460 9 fwd complex [cytoplasm]

13602. r_1460_9_rvs_complex_formation
   KLMA_80071_folding [cell envelope] => r 1460 9 rvs complex [cytoplasm]

13603. r_1464_9_fwd_complex_formation
   KLMA_80071_folding [cell envelope] => r 1464 9 fwd complex [cytoplasm]

13604. r_1464_9_rvs_complex_formation
   KLMA_80071_folding [cell envelope] => r 1464 9 rvs complex [cytoplasm]

13605. r_1465_8_fwd_complex_formation
   KLMA_80071_folding [cell envelope] => r 1465 8 fwd complex [cytoplasm]

13606. r_1465_8_rvs_complex_formation
   KLMA_80071_folding [cell envelope] => r 1465 8 rvs complex [cytoplasm]

13607. r_1467_5_fwd_complex_formation
   KLMA_80071_folding [cell envelope] => r 1467 5 fwd complex [cytoplasm]

13608. r_1467_5_rvs_complex_formation
   KLMA_80071_folding [cell envelope] => r 1467 5 rvs complex [cytoplasm]

13609. r_1468_8_fwd_complex_formation
   KLMA_80071_folding [cell envelope] => r 1468 8 fwd complex [cytoplasm]

13610. r_1468_8_rvs_complex_formation
   KLMA_80071_folding [cell envelope] => r 1468 8 rvs complex [cytoplasm]

13611. r_1469_8_fwd_complex_formation
   KLMA_80071_folding [cell envelope] => r 1469 8 fwd complex [cytoplasm]

13612. r_1469_8_rvs_complex_formation
   KLMA_80071_folding [cell envelope] => r 1469 8 rvs complex [cytoplasm]

13613. r_1471_8_fwd_complex_formation
   KLMA_80071_folding [cell envelope] => r 1471 8 fwd complex [cytoplasm]

13614. r_1471_8_rvs_complex_formation
   KLMA_80071_folding [cell envelope] => r 1471 8 rvs complex [cytoplasm]

13615. r_1472_8_fwd_complex_formation
   KLMA_80071_folding [cell envelope] => r 1472 8 fwd complex [cytoplasm]

13616. r_1472_8_rvs_complex_formation
   KLMA_80071_folding [cell envelope] => r 1472 8 rvs complex [cytoplasm]

13617. r_1473_8_fwd_complex_formation
   KLMA_80071_folding [cell envelope] => r 1473 8 fwd complex [cytoplasm]

13618. r_1473_8_rvs_complex_formation
   KLMA_80071_folding [cell envelope] => r 1473 8 rvs complex [cytoplasm]

Subsystem: Transport